Bacillus subtilis 168 iYO844; starch-helper test configuration (mifne/co-cultivation-metabolic-atlas): Pyrimidine metabolism
Organism: Bacillus subtilis subsp. subtilis str. 168
4 reactions and 3 genes.
The model file names no subsystems; reactions are grouped by the subsystem or pathway that their identifiers have in BiGG, VMH, KEGG or MetaCyc, so a group may be only a fragment of its pathway.

1. DCMP deaminase, EC 3.5.4.12
   DCMP + H2O + H+ => DUMP + Ammonium  (cytosol)
   Genes: comEB [BSU25580]

2. Pyrimidine-nucleoside phosphorylase (cytosine), EC 2.4.2.2
   Cytosine + Alpha-D-Ribose 1-phosphate <=> Cytidine + Phosphate  (cytosol)
   Genes: pdp [BSU39400]

3. ITP:cytidine 5'-phosphotransferase, EC 2.7.1.48
   Cytidine + ITP => CMP + H+ + IDP  (cytosol)
   Genes: udk [BSU27330]

4. Uridine kinase (ITP:Uridine), EC 2.7.1.48
   ITP + Uridine => H+ + IDP + UMP  (cytosol)
   Genes: udk [BSU27330]

Genes: comEB, pdp, udk